Lipid Metabolism in an organism or community that the file does not name
Subsystem of SRR9220524.asm1 (Gibbons-Lab/2021_microbiome_course_data), a genome-scale metabolic model of an organism or community that the file does not name. It holds 11 reactions and 7 genes.
The model file names no subsystems; reactions are grouped by the subsystem or pathway that their identifiers have in BiGG, VMH, KEGG or MetaCyc, so a group may be only a fragment of its pathway.

- (S)-3-Methyl-2-oxopentanoate + H+ + Lipoamide → S-(2-Methylbutanoyl)-dihydrolipoamide + CO2 in the cytosol. 3-Methyl-2-oxopentanoate:lipoamide oxidoreductase(decarboxylating and acceptor-2-methylpropanoylating) (EC 1.2.4.4), encoded by k141_64_47 and k141_64_48.
- S-(2-Methylbutanoyl)-dihydrolipoamide + Coenzyme A ⇌ 2-Methylbutanoyl-CoA + Dihydrolipoamide in the cytosol. S-2-methylbutanoyl-CoA enzyme N6-dihydrolipoyllysine, no gene assigned.
- Dihydrolipoamide + Isobutyryl-CoA ⇌ S-(2-Methylpropanoyl)-dihydrolipoamide + Coenzyme A + H+ in the cytosol. 2-methylpropanoyl-CoA enzyme N6-dihydrolipoyllysine, no gene assigned.
- 3-Methyl-2-oxobutanoate + Lipoamide → S-(2-Methylpropanoyl)-dihydrolipoamide + CO2 in the cytosol. BKDA2, encoded by k141_64_47 and k141_64_48.
- ATP + (R)-Glycerate → 3-Phospho-D-glycerate + ADP + H+ in the cytosol. Glycerate kinase, encoded by k141_3_20.
- Sn-Glycero-3-phosphocholine + H2O → Choline + Glycerol 3-phosphate + H+ in the extracellular space. Glycerophosphodiester phosphodiesterase (Glycerophosphocholine), encoded by k141_51_102 or k141_7_168.
- Glycerophosphoglycerol + H2O → Glycerol 3-phosphate + Glycerol + H+ in the extracellular space. Glycerophosphodiester phosphodiesterase (Glycerophosphoethanolamine), encoded by k141_51_102 or k141_7_168.
- Glycerophosphoserine + H2O → Glycerol 3-phosphate + H+ + L-Serine in the extracellular space. Glycerophosphodiester phosphodiesterase (Glycerophosphoserine), encoded by k141_51_102 or k141_7_168.
- Glycerophosphoglycerol [extracellular space] + H2O [cytosol] → Glycerol 3-phosphate [cytosol] + Glycerol [cytosol] + H+ [cytosol]. Glycerophosphodiester phosphodiesterase (Glycerophosphoglycerol), encoded by k141_51_102 or k141_7_168.
- ATP + Glycerol → ADP + Glycerol 3-phosphate + H+ in the cytosol. Glycerol kinase (reversible), encoded by k141_18_5.
- H2O + Nicotinamide adenine dinucleotide ⇌ AMP + NMN + 2 H+ in the cytosol. NAD diphosphatase, peroxisomal, encoded by k141_10_29.

Genes: k141_64_47, k141_64_48, k141_3_20, k141_18_5, k141_51_102, k141_7_168, k141_10_29